Growth in Saccharomyces cerevisiae S288C
Subsystem of Model Exported from COBRA Toolbox (hongzhonglu/yeast_GEM_multi_omics_analysis), a genome-scale metabolic model of Saccharomyces cerevisiae S288C. It holds 9 reactions.

- lipid backbone + lipid chain => lipid in the cytoplasm. lipid pseudoreaction - merge, no gene assigned. pseudo-reaction part of the SLIMEr formalism (PR #112); units in mg/gDWh
- 55.3 ATP + 55.3 H2O + lipid + protein + carbohydrate + RNA + DNA + cofactor + ion => 55.3 ADP + biomass + 55.3 H+ + 55.3 phosphate in the cytoplasm. biomass pseudoreaction, no gene assigned.
- ATP + H2O => ADP + H+ + phosphate in the cytoplasm. non-growth associated maintenance reaction, no gene assigned.
- 0.527012 Ala-tRNA(Ala) + 0.184592 Arg-tRNA(Arg) + 0.11682 Asn-tRNA(Asn) + 0.341731 Asp-tRNA(Asp) + 0.00758126 Cys-tRNA(Cys) + 0.12107 Gln-tRNA(Gln) + 0.34667 Glu-tRNA(Glu) + 0.333575 Gly-tRNA(Gly) + 0.0761572 His-tRNA(His) + 0.22135 Ile-tRNA(Ile) + 0.340467 Leu-tRNA(Leu) + 0.328751 Lys-tRNA(Lys) + 0.0582379 Met-tRNA(Met) + 0.153808 Phe-tRNA(Phe) + 0.189187 Pro-tRNA(Pro) + 0.212964 Ser-tRNA(Ser) + 0.219857 Thr-tRNA(Thr) + 0.0326224 Trp-tRNA(Trp) + 0.117165 Tyr-tRNA(Tyr) + 0.30394 Val-tRNA(Val) => 0.527012 tRNA(Ala) + 0.184592 tRNA(Arg) + 0.11682 tRNA(Asn) + 0.341731 tRNA(Asp) + 0.00758126 tRNA(Cys) + 0.12107 tRNA(Gln) + 0.34667 tRNA(Glu) + 0.333575 tRNA(Gly) + 0.0761572 tRNA(His) + 0.22135 tRNA(Ile) + 0.340467 tRNA(Leu) + 0.328751 tRNA(Lys) + 0.0582379 tRNA(Met) + 0.153808 tRNA(Phe) + 0.189187 tRNA(Pro) + 0.212964 tRNA(Ser) + 0.219857 tRNA(Thr) + 0.0326224 tRNA(Trp) + 0.117165 tRNA(Tyr) + 0.30394 tRNA(Val) + protein in the cytoplasm. protein pseudoreaction, no gene assigned.
- 0.748515 (1->3)-beta-D-glucan + 0.250092 (1->6)-beta-D-glucan + 0.361415 glycogen + 0.71094 mannan + 0.138276 trehalose => carbohydrate in the cytoplasm. carbohydrate pseudoreaction, no gene assigned.
- 0.0445348 AMP + 0.0432762 CMP + 0.0445348 GMP + 0.0579921 UMP => RNA in the cytoplasm. RNA pseudoreaction, no gene assigned.
- 0.0036 dAMP + 0.0024 dCMP + 0.0024 dGMP + 0.0036 dTMP => DNA in the cytoplasm. DNA pseudoreaction, no gene assigned.
- 0.00019 coenzyme A + 1e-05 FAD + 0.00265 NAD + 0.00015 NADH + 0.00057 NADP(+) + 0.0027 NADPH + 0.00099 riboflavin + 1.2e-06 TDP + 6.34e-05 THF + 1e-06 heme a => cofactor in the cytoplasm. cofactor pseudoreaction, no gene assigned. added for BiomassUpdate (PR #174)
- 3.04e-05 iron(2+) + 0.00363 potassium + 0.00397 sodium + 0.02 sulphate + 0.00129 chloride + 0.00273 Mn(2+) + 0.000748 Zn(2+) + 0.000217 Ca(2+) + 0.00124254 Mg(2+) + 0.000659 Cu2(+) => ion in the cytoplasm. ion pseudoreaction, no gene assigned. added for BiomassUpdate (PR #174)